# Cardiolipin Biosynthesis CL(20:4(5Z,8Z,11Z,14Z)/18:1(9Z)/22:5(4Z,7Z,10Z,13Z,16Z)/20:4(5Z,8Z,11Z,14Z)) (SMP0079863, PW080879)

Organism: Bos taurus
Category: Metabolic

## Summary
Cardiolipin (CL) is an important component of the inner mitochondrial membrane where it constitutes about 20% of the total lipid composition. It is essential for the optimal function of numerous enzymes that are involved in mitochondrial energy metabolism. (Wikipedia) Cardiolipin biosynthesis occurs mainly in the mitochondria, but there also exists an alternative synthesis route for CDP-diacylglycerol that takes place in the endoplasmic reticulum. This second route may supplement this pathway. All membrane-localized enzymes are coloured dark green in the image. First, dihydroxyacetone phosphate (or glycerone phosphate) from glycolysis is used by the cytosolic enzyme glycerol-3-phosphate dehydrogenase [NAD(+)] to synthesize sn-glycerol 3-phosphate. Second, the mitochondrial outer membrane enzyme glycerol-3-phosphate acyltransferase esterifies an acyl-group to the sn-1 position of sn-glycerol 3-phosphate to form 1-acyl-sn-glycerol 3-phosphate (lysophosphatidic acid or LPA). Third, the enzyme 1-acyl-sn-glycerol-3-phosphate acyltransferase converts LPA into phosphatidic acid (PA or 1,2-diacyl-sn-glycerol 3-phosphate) by esterifying an acyl-group to the sn-2 position of the glycerol backbone. PA is then transferred to the inner mitochondrial membrane to continue cardiolipin synthesis. Fourth, magnesium-dependent phosphatidate cytidylyltransferase catalyzes the conversion of PA into CDP-diacylglycerol. Fifth, CDP-diacylglycerol--glycerol-3-phosphate 3-phosphatidyltransferase synthesizes phosphatidylglycerophosphate (PGP). Sixth, phosphatidylglycerophosphatase and protein-tyrosine phosphatase dephosphorylates PGP to form phosphatidylglycerol (PG). Last, cardiolipin synthase catalyzes the synthesis of cardiolipin by transferring a phosphatidyl group from a second CDP-diacylglycerol to PG. It requires a divalent metal cation cofactor.

## Steps
1. NADH + Dihydroxyacetone phosphate + Hydrogen Ion => NAD + Glycerol 3-phosphate; catalysed by Glycerol-3-phosphate dehydrogenase [NAD(+)], cytoplasmic (GPD1)
2. Arachidonyl-CoA + Glycerol 3-phosphate => Coenzyme A + LPA(20:4(5Z,8Z,11Z,14Z)/0:0); catalysed by Dihydroxyacetone phosphate acyltransferase (GNPAT)
3. LPA(20:4(5Z,8Z,11Z,14Z)/0:0) + Oleoyl-CoA => Coenzyme A + PA(20:4(5Z,8Z,11Z,14Z)/18:1(9Z)); catalysed by 1-acyl-sn-glycerol-3-phosphate acyltransferase delta (AGPAT4)
4. Transport: PA(20:4(5Z,8Z,11Z,14Z)/18:1(9Z)) [Mitochondrial Outer Membrane] => PA(20:4(5Z,8Z,11Z,14Z)/18:1(9Z)) [Mitochondrial Inner Membrane]
5. PA(20:4(5Z,8Z,11Z,14Z)/18:1(9Z)) + Cytidine triphosphate => CDP-DG(20:4(5Z,8Z,11Z,14Z)/18:1(9Z)) + Pyrophosphate; catalysed by Phosphatidate cytidylyltransferase 2 (CDS2); EC 2.7.7.41
6. CDP-DG(20:4(5Z,8Z,11Z,14Z)/18:1(9Z)) + Glycerol 3-phosphate => Cytidine monophosphate + PGP(20:4(5Z,8Z,11Z,14Z)/18:1(9Z)); catalysed by CDP-diacylglycerol--glycerol-3-phosphate 3-phosphatidyltransferase, mitochondrial (PGS1); EC 2.7.8.5
7. Water + PGP(20:4(5Z,8Z,11Z,14Z)/18:1(9Z)) => Phosphate + PG(20:4(5Z,8Z,11Z,14Z)/18:1(9Z)); catalysed by Protein tyrosine phosphatase, mitochondrial 1 (PTPMT1)
8. CDP-DG(22:5(4Z,7Z,10Z,13Z,16Z)/20:4(5Z,8Z,11Z,14Z)) + PG(20:4(5Z,8Z,11Z,14Z)/18:1(9Z)) => Cytidine monophosphate + CL(20:4(5Z,8Z,11Z,14Z)/18:1(9Z)/22:5(4Z,7Z,10Z,13Z,16Z)/20:4(5Z,8Z,11Z,14Z)); catalysed by CRLS1 protein (CRLS1)

## Linked pathways
Glycolysis via Dihydroxyacetone phosphate

## Proteins
Glycerol-3-phosphate dehydrogenase [NAD(+)], cytoplasmic (GPD1, Q5EA88); Phosphatidate cytidylyltransferase 2 (CDS2, A0JNC1); Dihydroxyacetone phosphate acyltransferase (GNPAT, A4IF87); CDP-diacylglycerol--glycerol-3-phosphate 3-phosphatidyltransferase, mitochondrial (PGS1, Q2KJ28); CRLS1 protein (CRLS1, A5PJS7); Protein tyrosine phosphatase, mitochondrial 1 (PTPMT1, Q2NKZ7); 1-acyl-sn-glycerol-3-phosphate acyltransferase delta (AGPAT4, Q5E9R2)

## Metabolites
Arachidonyl-CoA; CDP-DG(20:4(5Z,8Z,11Z,14Z)/18:1(9Z)); CDP-DG(22:5(4Z,7Z,10Z,13Z,16Z)/20:4(5Z,8Z,11Z,14Z)); CL(20:4(5Z,8Z,11Z,14Z)/18:1(9Z)/22:5(4Z,7Z,10Z,13Z,16Z)/20:4(5Z,8Z,11Z,14Z)); Coenzyme A; Cytidine monophosphate; Cytidine triphosphate; Dihydroxyacetone phosphate; Glycerol 3-phosphate; Hydrogen Ion; LPA(20:4(5Z,8Z,11Z,14Z)/0:0); NAD; NADH; Oleoyl-CoA; PA(20:4(5Z,8Z,11Z,14Z)/18:1(9Z)); PG(20:4(5Z,8Z,11Z,14Z)/18:1(9Z)); PGP(20:4(5Z,8Z,11Z,14Z)/18:1(9Z)); Phosphate; Pyrophosphate; Water